One subsystem of AGORA2 Acinetobacter baumannii AB 2007 16 25 01 7, a genome-scale metabolic model of Acinetobacter baumannii AB 2007 16 25 01 7, version 2.01: 36 reactions and 45 genes.

reaction | equation | compartment | EC | gene rule | PMID
3-hydroxyisobutyryl-CoA hydrolase | (S)-3-Hydroxyisobutyryl-CoA + H2O -> 3-hydroxy-2-methylpropanoate + CoA + H+ | cytosol | 3.1.2.4 | B749_RS0119380 or B749_RS0113425 | -
3 hydroxyisobutyrate dehydrogenase | 3-hydroxy-2-methylpropanoate + NAD+ -> 2-methyl-3-oxopropanoate + H+ + NADH | cytosol | 1.1.1.31 | B749_RS0119360 or (B749_RS0106660 or B749_RS0117700 or B749_RS0110800 or B749_RS0108080 or B749_RS0117130) | -
methylmalonate-semialdehyde dehydrogenase | 2-methyl-3-oxopropanoate + CoA + NAD+ -> CO2 + NADH + Propanoyl-CoA | cytosol | 1.2.1.27 | B749_RS0112695 or B749_RS0119355 | -
acyl-CoA dehydrogenase (Isobutiryl-CoA) | 2 isobutyryl-CoA(4-) + O2 -> 2 2-Methylprop-2-enoyl-CoA + 2 H2O | cytosol | 1.3.8.1 | B749_RS0110815 or B749_RS0117705 or B749_RS0114330 or B749_RS0119370 or B749_RS0110750 | -
2-Methylpropanoyl-coa[c]:(acceptor) 2,3-oxidoreductase | FAD + isobutyryl-CoA(4-) <-> 2-Methylprop-2-enoyl-CoA + FADH2 | cytosol | 1.3.8.1, 1.3.8.7, 1.3.99.12 | B749_RS0114955 | -
dihydroxy-acid dehydratase (2,3-dihydroxy-3-methylbutanoate) | (R)-2,3-Dihydroxy-3-methylbutanoate -> 3-methyl-2-oxobutanoate + H2O | cytosol | 4.2.1.9 | 1221253.3.2306.peg | -
3-methyl-2-oxobutanoate synthase | 3-Carboxy-3-hydroxy-4-methylpentanoate + CoA + H+ <-> 3-methyl-2-oxobutanoate + Acetyl-CoA + H2O | cytosol | 2.3.3.13, 4.1.3.12 | 1221253.3.1132.peg | -
Valine Transaminase | 2-Oxoglutarate + L-valine <-> 3-methyl-2-oxobutanoate + L-glutamate | cytosol | 2.6.1.42, 2.6.1.6 | 1221253.3.2814_18.peg | -
Isoleucine Transaminase | 2-Oxoglutarate + L-isoleucine <-> 3-methyl-2-oxopentanoate + L-glutamate | cytosol | 2.6.1.42 | 1221253.3.2814_18.peg | -
2-oxoisovalerate dehydrogenase (acylating; 3-methyl-2-oxopentanoate) | 3-methyl-2-oxopentanoate + CoA + NAD+ -> 2-methylbutanoyl-CoA(4-) + CO2 + NADH | cytosol | 1.2.1.25 | - | -
(S)-2-methylbutanoyl-coa[c]:acceptor 2,3-oxidoreductase | 2-methylbutanoyl-CoA(4-) + FAD <-> 2-methylcrotonoyl-CoA(4-) + FADH2 | cytosol | 1.3.8.1, 1.3.8.7, 1.3.99.12 | B749_RS0114955 | -
(S)-2-methylbutanoyl-CoA:oxygen 2,3-oxidoreductase | 2 2-methylbutanoyl-CoA(4-) + O2 -> 2 2-methylcrotonoyl-CoA(4-) + 2 H2O | cytosol | 1.3.8.1 | (B749_RS0116470 or B749_RS0119000 or B749_RS0114565 or B749_RS0102560 or B749_RS0112255 or B749_RS0104440) or (B749_RS0117705 or B749_RS0114330 or B749_RS0110750 or B749_RS0119370 or B749_RS0110815) | -
Leucine Transaminase | 2-Oxoglutarate + L-leucine <-> 4-methyl-2-oxopentanoate + L-glutamate | cytosol | 2.6.1.42, 2.6.1.6, 2.6.1.67 | 1221253.3.2814_18.peg | -
2-oxoisovalerate dehydrogenase (acylating; 4-methyl-2-oxopentaoate) | 4-methyl-2-oxopentanoate + CoA + NAD+ <-> CO2 + Isovaleryl-CoA + NADH | cytosol | 1.2.1.25 | - | -
3-Methylbutanoyl-CoA:(acceptor) 2,3-oxidoreductase | FAD + Isovaleryl-CoA <-> 3-methylbut-2-enoyl-CoA(4-) + FADH2 | cytosol | 1.3.8.4 | B749_RS0110890 | -
Methylcrotonyl-CoA carboxylase | 3-methylbut-2-enoyl-CoA(4-) + ATP + Bicarbonate <-> trans-3-methylglutaconyl-CoA(5-) + ADP + H+ + phosphate | cytosol | 6.4.1.4 | B749_RS0110875 or (unknown gene and B749_RS0110885) | -
(S)-3-Hydroxy-3-methylglutaryl-CoA hydro-lyase | Hydroxymethylglutaryl-CoA <-> trans-3-methylglutaconyl-CoA(5-) + H2O | cytosol | 4.2.1.18 | B749_RS0110880 | -
(2R,3S)-3-methylmalate:NAD+ oxidoreductase | D-erythro-3-Methylmalate + NAD+ -> 2-Oxobutanoate + CO2 + NADH | cytosol | - | 1221253.3.1188.peg | -
(S)-2-Aceto-2-hydroxybutanoate pyruvate-lyase (carboxylating) | 2-Oxobutanoate + Hydroxy ethyl Thiamin diphosphate <-> (S)-2-Aceto-2-hydroxybutanoate + Thiamine diphosphate | cytosol | 2.2.1.6 | 1221253.3.1082_7.peg or 1221253.3.1083_6.peg | -
(S)-2-Aceto-2-hydroxybutanoate isomerase | (S)-2-Aceto-2-hydroxybutanoate <-> (R)-3-Hydroxy-3-methyl-2-oxopentanoate | cytosol | 1.1.1.86, 5.4.99.3 | B749_RS0105565 | -
(R)-2,3-Dihydroxy-3-methylpentanoate:NADP+ oxidoreductase | (R)-2,3-Dihydroxy-3-methylpentanoate + NADP+ <-> (R)-3-Hydroxy-3-methyl-2-oxopentanoate + H+ + NADPH | cytosol | 1.1.1.86 | B749_RS0105565 | -
ketol-acid reductoisomerase (2-Acetolactate) | (S)-2-Aceto-2-hydroxybutanoate + H+ + NADPH <-> (R)-2,3-Dihydroxy-3-methylpentanoate + NADP+ | cytosol | 1.1.1.86 | 1221253.3.1081.peg | -
Dihydroxy-acid dehydratase (2,3-dihydroxy-3-methylpentanoate) | (R)-2,3-Dihydroxy-3-methylpentanoate -> 3-methyl-2-oxopentanoate + H2O | cytosol | 4.2.1.9 | 1221253.3.2306.peg | -
pyruvatethiamin diphosphate acetaldehydetransferase | H+ + Pyruvate + Thiamine diphosphate -> CO2 + Hydroxy ethyl Thiamin diphosphate | cytosol | 2.2.1.6 | B749_RS0103815 or (B749_RS0105575 and B749_RS0105570) or B749_RS0111075 | -
2-Acetolactate pyruvate-lyase (carboxylating) | (S)-2-Acetolactate + Thiamine diphosphate <-> Hydroxy ethyl Thiamin diphosphate + Pyruvate | cytosol | 2.2.1.6 | 1221253.3.1082_7.peg or 1221253.3.1083_6.peg | -
Lipoamide synthase | S-Acetyldihydrolipoamide + Thiamine diphosphate -> Hydroxy ethyl Thiamin diphosphate + lipoamide | cytosol | 1.2.4.1 | B749_RS0111075 | -
3-isopropylmalate dehydrogenase (EC 1.1.1.85) | 3-Carboxy-2-hydroxy-4-methylpentanoate + NAD+ <-> 3-Carboxy-4-methyl-2-oxopentanoate + H+ + NADH | cytosol | 1.1.1.85 | 1221253.3.1188.peg | -
2-Oxo-4-methyl-3-carboxypentanoate decarboxylation | 3-Carboxy-4-methyl-2-oxopentanoate + H+ -> 4-methyl-2-oxopentanoate + CO2 | cytosol | 1.1.1.85 | - | -
3-isopropylmalate dehydratase | 3-Carboxy-2-hydroxy-4-methylpentanoate <-> 2-Isopropylmaleate + H2O | cytosol | 4.2.1.33 | 1221253.3.1190_16.peg or 1221253.3.1191_15.peg | -
2-isopropylmalate hydratase | 2-Isopropylmaleate + H2O <-> 3-Carboxy-3-hydroxy-4-methylpentanoate | cytosol | 4.2.1.33 | 1221253.3.1190_16.peg or 1221253.3.1191_15.peg | -
ketol-acid reductoisomerase (2,3-dihydroxy-3-methylbutanoate) | (R)-2,3-Dihydroxy-3-methylbutanoate + NADP+ <-> (S)-2-Acetolactate + H+ + NADPH | cytosol | 1.1.1.86 | 1221253.3.1081.peg | -
(S)-2-Acetolactate isomerase | (S)-2-Acetolactate <-> 2-Oxo-3-hydroxyisovalerate | cytosol | 5.4.99.3, 1.1.1.86 | 1221253.3.1081.peg | -
ketol-acid reductoisomerase (2,3-dihydroxy-3-methylbutanoate) | (R)-2,3-Dihydroxy-3-methylbutanoate + NADP+ <-> 2-Oxo-3-hydroxyisovalerate + H+ + NADPH | cytosol | 1.1.1.86 | 1221253.3.1081.peg | -
2-Methylacetyl-CoA thiolase | 2-methylacetoacetyl-CoA(4-) + CoA -> Acetyl-CoA + Propanoyl-CoA | cytosol | 2.3.1.16 | B749_RS0115455 or B749_RS0117135 or B749_RS0117180 or B749_RS0118155 or B749_RS0106665 | -
methylmalonate-semialdehyde dehydrogenase (malonic semialdehyde) | CoA + 3-oxopropanoate + NAD+ -> Acetyl-CoA + CO2 + NADH | cytosol | 1.2.1.27 | B749_RS0119355 or B749_RS0112695 | -
3-oxoacid CoA-transferase (Succinyl-CoA: acetoacetate) | Acetoacetate + Succinyl-CoA -> Acetoacetyl-CoA + Succinate | cytosol | 2.8.3.5 | - | -

Subsystem: Valine, leucine, and isoleucine metabolism